Benzoate degradation in Schleiferilactobacillus harbinensis
Subsystem of Lactobacillus harbinensis strain BM-LH14723 (Tjmoutinho/Lactobacillus), a genome-scale metabolic model of Schleiferilactobacillus harbinensis. It holds 3 reactions and 2 genes.
The model file names no subsystems; reactions are grouped by the subsystem or pathway that their identifiers have in BiGG, VMH, KEGG or MetaCyc, so a group may be only a fragment of its pathway.

- NADP + (S)-3-Hydroxybutyryl-CoA <-> NADPH + H+ + Acetoacetyl-CoA in the cytosol. (S)-3-Hydroxybutanoyl-CoA:NADP+ oxidoreductase (EC 1.1.1.157), encoded by 304207_._4_._peg_._2550 or 304207_._4_._peg_._2550.
- H+ + 4-Carboxymuconolactone -> CO2 + 3-oxoadipate-enol-lactone in the cytosol. 4-Carboxymuconolactone carboxy-lyase (EC 4.1.1.44), encoded by 304207_._4_._peg_._2014.
- H2O + NADP + CO2 + Quinol -> NADPH + O2 + 2 H+ + 4-Hydroxybenzoate in the cytosol. 4-hydroxybenzoate,NADPH:oxygen oxidoreductase (1-hydroxylating, decarboxylating) (EC 1.14.13.64), no gene assigned.